Citric Acid Cycle 1434561204 (PW000950)

Organism: Homo sapiens
Category: Metabolic

Description
The citric acid cycle, which is also known as the tricarboxylic acid cycle (TCA cycle) or the Krebs cycle, is a series of enzyme-catalyzed chemical reactions of key importance in all living cells that use oxygen as part of cellular respiration. In eukaryotes, the citric acid cycle occurs in the mitochondrial matrix. The TCA cycle begins with acetyl-CoA transferring its two-carbon acetyl group to the four-carbon acceptor compound (oxaloacetate) to form a six-carbon compound (citrate). The citrate then goes through a series of chemical transformations, losing first one, then a second carboxyl group as CO2. The carbons lost as CO2 originate from what was oxaloacetate, not directly from acetyl-CoA. The carbons donated by acetyl-CoA become part of the oxaloacetate carbon backbone after the first turn of the citric acid cycle. Loss of the acetyl-CoA-donated carbons as CO2 requires several turns of the citric acid cycle. However, because of the role of the citric acid cycle in anabolism, they may not be lost since many TCA cycle intermediates are also used as precursors for the biosynthesis of other molecules. Most of the energy made available by the oxidative steps of the cycle is transferred as energy-rich electrons to NAD+, forming NADH. For each acetyl group that enters the citric acid cycle, three molecules of NADH are produced. At the end of each cycle, the four-carbon oxaloacetate has been regenerated, and the cycle continues - PathWhiz.

References
PMID 16102054